One subsystem of The Consensus Genome-Scale Metabolic Model of Yeast (hongzhonglu/digital_cell_course), a genome-scale metabolic model of Saccharomyces cerevisiae S288C: 40 reactions.

1. ceramide-2' (sphinganine:n-C24:0OH) transport
   ceramide-2' (C24) [endoplasmic reticulum] <-> ceramide-2' (C24) [Golgi]
   Evidence: PMID 12484746

2. ceramide-2' (sphinganine:n-C26:0OH) transport
   ceramide-2' (C26) [endoplasmic reticulum] <-> ceramide-2' (C26) [Golgi]
   Evidence: PMID 12484746

3. ceramide-3 (Phytosphingosine:n-C24:0OH) transport
   ceramide-3 (C24) [endoplasmic reticulum] <-> ceramide-3 (C24) [Golgi]
   Evidence: PMID 12484746

4. ceramide-3 (Phytosphingosine:n-C26:0OH) transport
   ceramide-3 (C26) [endoplasmic reticulum] <-> ceramide-3 (C26) [Golgi]
   Evidence: PMID 12484746

5. ceramide transport
   ceramide-1 (C24) [Golgi] <-> ceramide-1 (C24) [endoplasmic reticulum]
   MetaNetX MNXR137412

6. ceramide transport
   ceramide-2 (C24) [Golgi] <-> ceramide-2 (C24) [endoplasmic reticulum]
   MetaNetX MNXR137414

7. ceramide transport
   ceramide-4 (C24) [Golgi] <-> ceramide-4 (C24) [endoplasmic reticulum]

8. ceramide transport
   ceramide-1 (C26) [Golgi] <-> ceramide-1 (C26) [endoplasmic reticulum]
   MetaNetX MNXR137413

9. ceramide transport
   ceramide-2 (C26) [Golgi] <-> ceramide-2 (C26) [endoplasmic reticulum]
   MetaNetX MNXR137415

10. ceramide transport
   ceramide-4 (C26) [Golgi] <-> ceramide-4 (C26) [endoplasmic reticulum]

11. IPC transport
   inositol-P-ceramide A (C24) [Golgi] <-> inositol-P-ceramide A (C24) [endoplasmic reticulum]

12. IPC transport
   inositol-P-ceramide B (C24) [Golgi] <-> inositol-P-ceramide B (C24) [endoplasmic reticulum]

13. IPC transport
   inositol-P-ceramide B' (C24) [Golgi] <-> inositol-P-ceramide B' (C24) [endoplasmic reticulum]

14. IPC transport
   inositol-P-ceramide C (C24) [Golgi] <-> inositol-P-ceramide C (C24) [endoplasmic reticulum]

15. IPC transport
   inositol-P-ceramide D (C24) [Golgi] <-> inositol-P-ceramide D (C24) [endoplasmic reticulum]

16. IPC transport
   inositol-P-ceramide A (C26) [Golgi] <-> inositol-P-ceramide A (C26) [endoplasmic reticulum]

17. IPC transport
   inositol-P-ceramide B (C26) [Golgi] <-> inositol-P-ceramide B (C26) [endoplasmic reticulum]

18. IPC transport
   inositol-P-ceramide B' (C26) [Golgi] <-> inositol-P-ceramide B' (C26) [endoplasmic reticulum]

19. IPC transport
   inositol-P-ceramide C (C26) [Golgi] <-> inositol-P-ceramide C (C26) [endoplasmic reticulum]

20. IPC transport
   inositol-P-ceramide D (C26) [Golgi] <-> inositol-P-ceramide D (C26) [endoplasmic reticulum]

21. M(IP)2C transport
   inositol phosphomannosylinositol phosphoceramide A (C24) [Golgi] <-> inositol phosphomannosylinositol phosphoceramide A (C24) [endoplasmic reticulum]

22. M(IP)2C transport
   inositol phosphomannosylinositol phosphoceramide B (C24) [Golgi] <-> inositol phosphomannosylinositol phosphoceramide B (C24) [endoplasmic reticulum]

23. M(IP)2C transport
   inositol phosphomannosylinositol phosphoceramide B' (C24) [Golgi] <-> inositol phosphomannosylinositol phosphoceramide B' (C24) [endoplasmic reticulum]

24. M(IP)2C transport
   inositol phosphomannosylinositol phosphoceramide C (C24) [Golgi] <-> inositol phosphomannosylinositol phosphoceramide C (C24) [endoplasmic reticulum]

25. M(IP)2C transport
   inositol phosphomannosylinositol phosphoceramide D (C24) [Golgi] <-> inositol phosphomannosylinositol phosphoceramide D (C24) [endoplasmic reticulum]

26. M(IP)2C transport
   inositol phosphomannosylinositol phosphoceramide A (C26) [Golgi] <-> inositol phosphomannosylinositol phosphoceramide A (C26) [endoplasmic reticulum]

27. M(IP)2C transport
   inositol phosphomannosylinositol phosphoceramide B (C26) [Golgi] <-> inositol phosphomannosylinositol phosphoceramide B (C26) [endoplasmic reticulum]

28. M(IP)2C transport
   inositol phosphomannosylinositol phosphoceramide B' (C26) [Golgi] <-> inositol phosphomannosylinositol phosphoceramide B' (C26) [endoplasmic reticulum]

29. M(IP)2C transport
   inositol phosphomannosylinositol phosphoceramide C (C26) [Golgi] <-> inositol phosphomannosylinositol phosphoceramide C (C26) [endoplasmic reticulum]

30. M(IP)2C transport
   inositol phosphomannosylinositol phosphoceramide D (C26) [Golgi] <-> inositol phosphomannosylinositol phosphoceramide D (C26) [endoplasmic reticulum]

31. MIPC transport
   mannosylinositol phosphorylceramide A (C24) [Golgi] <-> mannosylinositol phosphorylceramide A (C24) [endoplasmic reticulum]

32. MIPC transport
   mannosylinositol phosphorylceramide B (C24) [Golgi] <-> mannosylinositol phosphorylceramide B (C24) [endoplasmic reticulum]

33. MIPC transport
   mannosylinositol phosphorylceramide B' (C24) [Golgi] <-> mannosylinositol phosphorylceramide B' (C24) [endoplasmic reticulum]

34. MIPC transport
   mannosylinositol phosphorylceramide C (C24) [Golgi] <-> mannosylinositol phosphorylceramide C (C24) [endoplasmic reticulum]

35. MIPC transport
   mannosylinositol phosphorylceramide D (C24) [Golgi] <-> mannosylinositol phosphorylceramide D (C24) [endoplasmic reticulum]

36. MIPC transport
   mannosylinositol phosphorylceramide A (C26) [Golgi] <-> mannosylinositol phosphorylceramide A (C26) [endoplasmic reticulum]

37. MIPC transport
   mannosylinositol phosphorylceramide B (C26) [Golgi] <-> mannosylinositol phosphorylceramide B (C26) [endoplasmic reticulum]

38. MIPC transport
   mannosylinositol phosphorylceramide B' (C26) [Golgi] <-> mannosylinositol phosphorylceramide B' (C26) [endoplasmic reticulum]

39. MIPC transport
   mannosylinositol phosphorylceramide C (C26) [Golgi] <-> mannosylinositol phosphorylceramide C (C26) [endoplasmic reticulum]

40. MIPC transport
   mannosylinositol phosphorylceramide D (C26) [Golgi] <-> mannosylinositol phosphorylceramide D (C26) [endoplasmic reticulum]

Subsystem: Transport [er, g]